# Selenocompound metabolism - Bacillus thuringiensis YWC2-8
KEGG pathway bthy00450
Organism: Bacillus thuringiensis YWC2-8 (Prokaryotes > Bacteria > Bacilli > Bacillus)
Projected from a reference pathway through KEGG orthologs, so not all of it need apply to this organism.
Only part of this genome's gene assignments is listed here.
Class: Metabolism > Metabolism of other amino acids

Reactions:
* L-Seryl-tRNA(Sec) + Selenophosphoric acid => L-Selenocysteinyl-tRNA(Sec). L-Seryl-tRNA(Sec) + Selenophosphoric acid <=> L-Selenocysteinyl-tRNA(Sec) + Orthophosphate (R08219, EC 2.9.1.1). Catalysed by L-seryl-tRNA(Ser) seleniumtransferase: AQ980_05590.
* Selenate => Adenylyl selenate. ATP + Selenate <=> Diphosphate + Adenylyl selenate (R04929, EC 2.7.7.4). Catalysed by sulfate adenylyltransferase: sat (AQ980_22695).
* L-Selenocystathionine => Selenohomocysteine. L-Selenocystathionine + H2O <=> Selenohomocysteine + Ammonia + Pyruvate (R04941, EC 4.4.1.13). Catalysed by cysteine-S-conjugate beta-lyase: AQ980_05260.
* Selenohomocysteine => L-Selenomethionine. Selenohomocysteine + 5-Methyltetrahydropteroyltri-L-glutamate <=> L-Selenomethionine + Tetrahydropteroyltri-L-glutamate (R09365, EC 2.1.1.14). Catalysed by 5-methyltetrahydropteroyltriglutamate--homocysteine methyltransferase: AQ980_09900.
* L-Selenomethionine => Selenomethionyl-tRNA(Met). ATP + L-Selenomethionine + tRNA(Met) <=> AMP + Diphosphate + Selenomethionyl-tRNA(Met) (R04773, EC 6.1.1.10). Catalysed by methionyl-tRNA synthetase: AQ980_01590, AQ980_04310.
